One subsystem of SRR9222043.asm1 (Gibbons-Lab/2021_microbiome_course_data), a genome-scale metabolic model of an organism or community that the file does not name: 12 reactions and 10 genes.
The model file names no subsystems; reactions are grouped by the subsystem or pathway that their identifiers have in BiGG, VMH, KEGG or MetaCyc, so a group may be only a fragment of its pathway.

1. DGTP:pyruvate 2-O-phosphotransferase, cytosol, EC 2.7.1.40
   DGDP + H+ + Phosphoenolpyruvate => DGTP + Pyruvate  (cytosol)
   Genes: k141_106_63
   Rhea 30791, 30792; KEGG R01858; MetaNetX MNXR95613

2. ANTDR
   ATP + Reduced FMN => DATP + FMN C17H19N4O9P + H2O  (cytosol)
   Genes: k141_45_75

3. AP3S
   ADP + ATP + 4 H+ => P1,P3-Bis(5-adenosyl) triphosphate + Diphosphate  (cytosol)
   Genes: k141_197_29

4. TPHAP
   H2O + P1,P3-Bis(5-adenosyl) triphosphate => ADP + AMP + 5 H+  (cytosol)

5. Deoxyadenosine kinase, EC 2.7.1.145, 2.7.1.74, 2.7.1.76
   ATP + Deoxyadenosine => ADP + DAMP + H+  (cytosol)
   Genes: k141_45_122 or k141_5_13
   Rhea 23452, 23453; KEGG R02089; MetaNetX MNXR97079

6. Deoxyguanosine kinase, EC 2.7.1.113, 2.7.1.145, 2.7.1.74
   ATP + Deoxyguanosine => ADP + DGMP + H+  (cytosol)
   Genes: k141_116_56 or k141_5_13
   Rhea 19201, 19202; KEGG R01967; MetaNetX MNXR97323

7. GDPDPKE
   ATP + GTP + 6 H+ => AMP + PppGpp  (cytosol)
   Genes: k141_119_11 or k141_45_83

8. GDTPR
   H2O + PppGpp => 8 H+ + Phosphate + Guanosine 3',5'-bis(diphosphate)  (cytosol)
   Genes: k141_45_83

9. PPGPPDPE
   H2O + PppGpp => GTP + 7 H+ + Diphosphate  (cytosol)
   Genes: k141_119_11

10. Ribosylpyrimidine nucleosidase, EC 3.2.2.1, 3.2.2.8
   Guanosine + H2O => Guanine + D-Ribose  (cytosol)
   Genes: k141_109_66 or k141_19_11
   Rhea 30771, 30772; KEGG R01677; MetaNetX MNXR100392

11. RNTR2_2
   Reduced FMN + GTP => DGTP + FMN C17H19N4O9P + H2O  (cytosol)
   Genes: k141_45_75

12. DATP:pyruvate O2-phosphotransferase Purine metabolism EC:2.7.1.40
   DADP + H+ + Phosphoenolpyruvate => DATP + Pyruvate  (cytosol)
   Genes: k141_106_63
   Rhea 30727, 30728; KEGG R01138; MetaNetX MNXR97145

Genes: k141_106_63, k141_45_75, k141_197_29, k141_45_122, k141_5_13, k141_116_56, k141_119_11, k141_45_83, k141_109_66, k141_19_11

Subsystem: Purine metabolism